Purine catabolism in Peptoniphilus indolicus ATCC 29427
Subsystem of AGORA 1.03 Peptoniphilus indolicus ATCC 29427, a genome-scale metabolic model of Peptoniphilus indolicus ATCC 29427. It holds 11 reactions and 20 genes.

1. 5aizc decarboxylase (5AIZCDC)
   5-amino-1-(5-phospho-D-ribosyl)imidazole-4-carboxylate + H+ → 5-amino-1-(5-phospho-D-ribosyl)imidazole + CO2  (cytosol)
   Genes: (unknown gene and g.28898.CDS.499) or g.28898.CDS.499

2. adenosine hydrolase (ADNUC), EC 3.2.2.1, 3.2.2.7, 3.2.2.8
   Adenosine + H2O → Adenine + D-ribose  (cytosol)
   Genes: g.28898.CDS.296

3. Purine-Nucleoside Phosphorylase (Deoxyadenosine) (PUNP2), EC 2.4.2.1
   2-deoxyadenosine + phosphate ⇌ 2-Deoxy-D-ribose 1-phosphate + Adenine  (cytosol)
   Genes: g.28898.CDS.850 or g.28898.CDS.1076 or g.28898.CDS.1997 or g.28898.CDS.1992

4. Purine-Nucleoside Phosphorylase (Deoxyguanosine) (PUNP4), EC 2.4.2.1, 2.4.2.4
   Deoxyguanosine + phosphate ⇌ 2-Deoxy-D-ribose 1-phosphate + Guanine  (cytosol)
   Genes: g.28898.CDS.1992 or g.28898.CDS.850 or g.28898.CDS.1076 or g.28898.CDS.1997

5. Purine-Nucleoside Phosphorylase (Deoxyinosine) (PUNP6), EC 2.4.2.1, 2.4.2.4
   Deoxyinosine + phosphate ⇌ 2-Deoxy-D-ribose 1-phosphate + Hypoxanthine  (cytosol)
   Genes: g.28898.CDS.850 or g.28898.CDS.1076 or g.28898.CDS.1997 or g.28898.CDS.1992

6. Purine-Nucleoside Phosphorylase (Inosine) (PUNP5), EC 2.4.2.1, 2.4.2.15
   Inosine + phosphate ⇌ Hypoxanthine + alpha-D-Ribose 1-phosphate  (cytosol)
   Genes: g.28898.CDS.1076 or g.28898.CDS.1997 or g.28898.CDS.850 or g.28898.CDS.1992

7. Purine-Nucleoside Phosphorylase (Guanosine) (PUNP3), EC 2.4.2.1, 2.4.2.15
   Guanosine + phosphate ⇌ Guanine + alpha-D-Ribose 1-phosphate  (cytosol)
   Genes: g.28898.CDS.1992 or g.28898.CDS.850 or g.28898.CDS.1076 or g.28898.CDS.1997

8. Guanine Deaminase (GUAD), EC 3.5.4.3
   Guanine + H2O + H+ → Ammonium + Xanthine  (cytosol)
   Genes: g.28898.CDS.2100 or g.28898.CDS.683

9. xanthine phosphoribosyltransferase (XPPT), EC 2.4.2.22, 2.4.2.8
   5-Phospho-alpha-D-ribose 1-diphosphate + Xanthine → Diphosphate + Xanthosine 5-phosphate  (cytosol)
   Genes: (g.28898.CDS.1162 or g.28898.CDS.672) or g.28898.CDS.463

10. Xanthine:NAD+ Oxidoreductase (r0502)
   H2O + NAD+ + Xanthine → H+ + NADH + Urate  (cytosol)
   Genes: (g.28898.CDS.1545 or g.28898.CDS.2092 or g.28898.CDS.289) and (g.28898.CDS.1648 or g.28898.CDS.43) and (g.28898.CDS.462 or g.28898.CDS.1246)

11. 5-Nucleotidase (IMP) (NTD11), EC 3.1.3.5, 3.1.3.99
   H2O + IMP → Inosine + phosphate  (cytosol)
   Genes: g.28898.CDS.53 or g.28898.CDS.604

Genes: g.28898.CDS.499, g.28898.CDS.296, g.28898.CDS.2100, g.28898.CDS.683, g.28898.CDS.53, g.28898.CDS.604, g.28898.CDS.850, g.28898.CDS.1076, g.28898.CDS.1997, g.28898.CDS.1992, g.28898.CDS.1162, g.28898.CDS.672, g.28898.CDS.463, g.28898.CDS.1545, g.28898.CDS.2092, g.28898.CDS.289, g.28898.CDS.1648, g.28898.CDS.43, g.28898.CDS.462, g.28898.CDS.1246